Path2Models BMID000000142651: Limonene and pinene degradation
Organism: Morganella morganii subsp. morganii KT
2 reactions and 2 genes.
The model assigns no subsystems; reactions are grouped by the KEGG pathway of their KEGG reaction, so a group may be only a fragment of its pathway. Arrows are two-way because the pipeline did not curate directions.

reaction | equation | compartment | EC | gene rule | PMID
MNXR4971_i: trans-2-Methyl-5-isopropylhexa-2,5-dienoyl-CoA hydro-lyase | 3-Hydroxy-2,6-dimethyl-5-methylene-heptanoyl-CoA <-> trans-2-Methyl-5-isopropylhexa-2,5-dienoyl-CoA + H2O | intracellular | 4.2.1.17 | MU9_2599 or MU9_771 | -
MNXR1023_i: cis-2-Methyl-5-isopropylhexa-2,5-dienoyl-CoA hydro-lyase | 3-Hydroxy-2,6-dimethyl-5-methylene-heptanoyl-CoA <-> cis-2-Methyl-5-isopropylhexa-2,5-dienoyl-CoA + H2O | intracellular | 4.2.1.17 | MU9_2599 or MU9_771 | -